One subsystem of IAI1 (PaulineGHG/aucomana), a genome-scale metabolic model of an organism or community that the file does not name: 3 reactions and 6 genes.

- α-D-galactopyranose + ATP <-> H+ + α-D-galactose 1-phosphate + ADP in the cytosol. galactokinase, encoded by (ECIAI1_2120) or (ECIAI1_0725).
- H+ + UTP + α-D-galactose 1-phosphate <-> UDP-α-D-galactose + diphosphate in the cytosol. galactose-1-phosphate uridylyltransferase, encoded by ECIAI1_0726.
- UDP-α-D-glucose <-> UDP-α-D-galactose in the cytosol. UDP-galactose-4-epimerase, encoded by ECIAI1_2117 and ECIAI1_0727 and ECIAI1_2111.

Subsystem: D-galactose detoxification